2-Oxocarboxylic acid metabolism - Clostridium innocuum
KEGG pathway ciu01210
Organism: Clostridium innocuum (Prokaryotes > Bacteria > Clostridia > Clostridium)
Projected from a reference pathway through KEGG orthologs, so not all of it need apply to this organism.
Class: Pathway map

2-Oxocarboxylic acids, also called 2-oxo acids and alpha-keto acids, are the most elementary set of metabolites that includes pyruvate (2-oxopropanoate), 2-oxobutanoate, oxaloacetate (2-oxosuccinate) and 2-oxoglutarate. This diagram illustrates the architecture of chain extension and modification reaction modules for 2-oxocarboxylic acids. The chain extension module RM001 is a tricarboxylic pathway where acetyl-CoA derived carbon is used to extend the chain length by one. The chain modification modules RM002 (including RM032) and RM033, together with a reductive amination step (RC00006 or RC00036), generate basic and branched-chain amino acids, respectively. The modification module RM030 is used in the biosynthesis of glucosinolates, a class of plant secondary metabolites, for conversion to oxime followed by addition of thio-glucose moiety. Furthermore, the chain extension from 2-oxoadipate to 2-oxosuberate is followed by coenzyme B biosynthesis in methonogenic archaea.

Valine/isoleucine biosynthesis, pyruvate => valine / 2-oxobutanoate => isoleucine (module M00019, complete in this genome):
(1) Pyruvate => (S)-2-Acetolactate. (S)-2-Acetolactate + CO2 <=> 2 Pyruvate (R00226, EC 2.2.1.6). Catalysed by acetolactate synthase I/II/III large subunit: ilvB (G4D55_09050), ilvB (G4D55_19670); acetolactate synthase I/III small subunit: ilvN (G4D55_09055), ilvN (G4D55_19665).
(2) (S)-2-Acetolactate <=> 3-Hydroxy-3-methyl-2-oxobutanoic acid (R05071, EC 1.1.1.86). Catalysed by ketol-acid reductoisomerase: ilvC (G4D55_09060).
(3) 3-Hydroxy-3-methyl-2-oxobutanoic acid => (R)-2,3-Dihydroxy-3-methylbutanoate. (R)-2,3-Dihydroxy-3-methylbutanoate + NADP+ <=> 3-Hydroxy-3-methyl-2-oxobutanoic acid + NADPH + H+ (R04440, EC 1.1.1.86). Catalysed by ketol-acid reductoisomerase: ilvC.
Alternative to steps 2-3: (S)-2-Acetolactate => (R)-2,3-Dihydroxy-3-methylbutanoate. (R)-2,3-Dihydroxy-3-methylbutanoate + NADP+ <=> (S)-2-Acetolactate + NADPH + H+ (R04439, EC 1.1.1.86). Catalysed by ketol-acid reductoisomerase: ilvC.
(4) (R)-2,3-Dihydroxy-3-methylbutanoate => 3-Methyl-2-oxobutanoic acid. (R)-2,3-Dihydroxy-3-methylbutanoate <=> 3-Methyl-2-oxobutanoic acid + H2O (R04441, EC 4.2.1.9). Catalysed by dihydroxy-acid dehydratase: ilvD (G4D55_09065).
(5) 3-Methyl-2-oxobutanoic acid <=> L-Valine. L-Valine + 2-Oxoglutarate <=> 3-Methyl-2-oxobutanoic acid + L-Glutamate (R01214, EC 2.6.1.42). Catalysed by branched-chain amino acid aminotransferase: G4D55_08370.
(6) New starting compound: 2-Oxobutanoate => (S)-2-Aceto-2-hydroxybutanoate. Pyruvate + 2-Oxobutanoate <=> (S)-2-Aceto-2-hydroxybutanoate + CO2 (R08648, EC 2.2.1.6). Catalysed by acetolactate synthase I/II/III large subunit: ilvB; acetolactate synthase I/III small subunit: ilvN.
(7) (S)-2-Aceto-2-hydroxybutanoate <=> (R)-3-Hydroxy-3-methyl-2-oxopentanoate (R05069, EC 1.1.1.86). Catalysed by ketol-acid reductoisomerase: ilvC.
(8) (R)-3-Hydroxy-3-methyl-2-oxopentanoate => (R)-2,3-Dihydroxy-3-methylpentanoate. (R)-2,3-Dihydroxy-3-methylpentanoate + NADP+ <=> (R)-3-Hydroxy-3-methyl-2-oxopentanoate + NADPH + H+ (R05068, EC 1.1.1.86). Catalysed by ketol-acid reductoisomerase: ilvC.
(9) (R)-2,3-Dihydroxy-3-methylpentanoate => (S)-3-Methyl-2-oxopentanoic acid. (R)-2,3-Dihydroxy-3-methylpentanoate <=> (S)-3-Methyl-2-oxopentanoic acid + H2O (R05070, EC 4.2.1.9). Catalysed by dihydroxy-acid dehydratase: ilvD.
(10) (S)-3-Methyl-2-oxopentanoic acid <=> L-Isoleucine. L-Isoleucine + 2-Oxoglutarate <=> (S)-3-Methyl-2-oxopentanoic acid + L-Glutamate (R02199, EC 2.6.1.42). Catalysed by branched-chain amino acid aminotransferase: G4D55_08370.

Ornithine biosynthesis, glutamate => ornithine (module M00028, complete in this genome):
(1) L-Glutamate => N-Acetyl-L-glutamate. Acetyl-CoA + L-Glutamate <=> CoA + N-Acetyl-L-glutamate (R00259, EC 2.3.1.1). Catalysed by glutamate N-acetyltransferase / amino-acid N-acetyltransferase: argJ (G4D55_11755).
(2) N-Acetyl-L-glutamate => N-Acetyl-L-glutamate 5-phosphate. ATP + N-Acetyl-L-glutamate <=> ADP + N-Acetyl-L-glutamate 5-phosphate (R02649, EC 2.7.2.8). Catalysed by acetylglutamate kinase: argB (G4D55_11750).
(3) N-Acetyl-L-glutamate 5-phosphate => N-Acetyl-L-glutamate 5-semialdehyde. N-Acetyl-L-glutamate 5-semialdehyde + Orthophosphate + NADP+ <=> N-Acetyl-L-glutamate 5-phosphate + NADPH + H+ (R03443, EC 1.2.1.38). Catalysed by N-acetyl-gamma-glutamyl-phosphate reductase: G4D55_11760.
(4) N-Acetyl-L-glutamate 5-semialdehyde => N-Acetylornithine. N-Acetylornithine + 2-Oxoglutarate <=> N-Acetyl-L-glutamate 5-semialdehyde + L-Glutamate (R02283, EC 2.6.1.11). Catalysed by acetylornithine/N-succinyldiaminopimelate aminotransferase: G4D55_11745.
(5) N-Acetylornithine => L-Ornithine. N-Acetylornithine + L-Glutamate <=> L-Ornithine + N-Acetyl-L-glutamate (R02282, EC 2.3.1.35). Catalysed by glutamate N-acetyltransferase / amino-acid N-acetyltransferase: argJ.

Citrate cycle, first carbon oxidation, oxaloacetate => 2-oxoglutarate (module M00010, complete in this genome):
(1) Oxaloacetate + Acetyl-CoA => Citrate. Citrate + CoA <=> Acetyl-CoA + H2O + Oxaloacetate (R00351, EC 2.3.3.1, 2.3.3.5). Catalysed by citrate synthase: G4D55_13960.
(2) Citrate => Isocitrate. Citrate <=> cis-Aconitate + H2O (R01325, EC 4.2.1.3). Catalysed by aconitate hydratase: G4D55_13965. Then: Isocitrate <=> cis-Aconitate + H2O (R01900, EC 4.2.1.3). Catalysed by aconitate hydratase: G4D55_13965. Alternatively: Citrate <=> Isocitrate (R01324, EC 4.2.1.3). Catalysed by aconitate hydratase: G4D55_13965.
(3) Isocitrate => 2-Oxoglutarate. Isocitrate + NAD+ <=> 2-Oxoglutarate + CO2 + NADH + H+ (R00709, EC 1.1.1.41). Catalysed by isocitrate dehydrogenase (NAD+): G4D55_13955.

Leucine biosynthesis, 2-oxoisovalerate => 2-oxoisocaproate (module M00432, complete in this genome):
(1) 3-Methyl-2-oxobutanoic acid + Acetyl-CoA => alpha-Isopropylmalate. alpha-Isopropylmalate + CoA <=> Acetyl-CoA + 3-Methyl-2-oxobutanoic acid + H2O (R01213, EC 2.3.3.13). Catalysed by 2-isopropylmalate synthase: leuA (G4D55_12625).
(2) alpha-Isopropylmalate => (2R,3S)-3-Isopropylmalate. alpha-Isopropylmalate <=> 2-Isopropylmaleate + H2O (R03968, EC 4.2.1.33). Catalysed by 3-isopropylmalate/(R)-2-methylmalate dehydratase large subunit: leuC (G4D55_12620); 3-isopropylmalate/(R)-2-methylmalate dehydratase small subunit: leuD (G4D55_12615). Then: (2R,3S)-3-Isopropylmalate <=> 2-Isopropylmaleate + H2O (R04001, EC 4.2.1.33). Catalysed by 3-isopropylmalate/(R)-2-methylmalate dehydratase large subunit: leuC; 3-isopropylmalate/(R)-2-methylmalate dehydratase small subunit: leuD.
(3) (2R,3S)-3-Isopropylmalate => 4-Methyl-2-oxopentanoate. (2R,3S)-3-Isopropylmalate + NAD+ <=> (2S)-2-Isopropyl-3-oxosuccinate + NADH + H+ (R04426, EC 1.1.1.85). Catalysed by 3-isopropylmalate dehydrogenase: leuB (G4D55_12610). Then: 4-Methyl-2-oxopentanoate + CO2 <=> (2S)-2-Isopropyl-3-oxosuccinate (R01652). Non-enzymatic.

Isoleucine biosynthesis, pyruvate => 2-oxobutanoate (module M00535, partly present):
(1) Pyruvate => (R)-2-Methylmalate. Reaction R07399. No gene is listed for this step.
(2) (R)-2-Methylmalate => 2-Methylmaleate. (R)-2-Methylmalate <=> 2-Methylmaleate + H2O (R03896, EC 4.2.1.35). Catalysed by 3-isopropylmalate/(R)-2-methylmalate dehydratase large subunit: leuC; 3-isopropylmalate/(R)-2-methylmalate dehydratase small subunit: leuD.
(3) 2-Methylmaleate => D-erythro-3-Methylmalate. 2-Methylmaleate + H2O <=> D-erythro-3-Methylmalate (R03898, EC 4.2.1.35). Catalysed by 3-isopropylmalate/(R)-2-methylmalate dehydratase large subunit: leuC; 3-isopropylmalate/(R)-2-methylmalate dehydratase small subunit: leuD.
(4) D-erythro-3-Methylmalate => 2-Oxobutanoate. 2-Oxobutanoate + CO2 + NADH + H+ <=> D-erythro-3-Methylmalate + NAD+ (R00994, EC 1.1.1.85). Catalysed by 3-isopropylmalate dehydrogenase: leuB.

Further reactions:
L-Aspartate => 4-Phospho-L-aspartate. ATP + L-Aspartate <=> ADP + 4-Phospho-L-aspartate (R00480, EC 2.7.2.4). Catalysed by aspartate kinase: G4D55_01865, G4D55_05310, G4D55_16140.
4-Phospho-L-aspartate => L-Aspartate 4-semialdehyde. L-Aspartate 4-semialdehyde + Orthophosphate + NADP+ <=> 4-Phospho-L-aspartate + NADPH + H+ (R02291, EC 1.2.1.11). Catalysed by aspartate-semialdehyde dehydrogenase: G4D55_16145.
Pyruvate => Acetyl-CoA. 2 Reduced ferredoxin + Acetyl-CoA + CO2 + 2 H+ <=> 2 Oxidized ferredoxin + Pyruvate + CoA (R01196, EC 1.2.7.1). Catalysed by pyruvate-ferredoxin/flavodoxin oxidoreductase: nifJ (G4D55_06805).
Pyruvate => Acetyl-CoA. Pyruvate + CoA + Oxidized flavodoxin <=> Acetyl-CoA + CO2 + Reduced flavodoxin (R10866, EC 1.2.8.1). Catalysed by pyruvate-ferredoxin/flavodoxin oxidoreductase: nifJ.
2-Oxobutanoate <=> (S)-2-Aminobutanoate. (S)-2-Aminobutanoate + 2-Oxoglutarate <=> 2-Oxobutanoate + L-Glutamate (R10991, EC 2.6.1.42). Catalysed by branched-chain amino acid aminotransferase: G4D55_08370.
alpha-Isopropylmalate => (2R,3S)-3-Isopropylmalate. (2R,3S)-3-Isopropylmalate <=> alpha-Isopropylmalate (R10170, EC 4.2.1.33). Catalysed by 3-isopropylmalate/(R)-2-methylmalate dehydratase large subunit: leuC; 3-isopropylmalate/(R)-2-methylmalate dehydratase small subunit: leuD.
(2R,3S)-3-Isopropylmalate => 4-Methyl-2-oxopentanoate. (2R,3S)-3-Isopropylmalate + NAD+ <=> 4-Methyl-2-oxopentanoate + CO2 + NADH + H+ (R10052, EC 1.1.1.85). Catalysed by 3-isopropylmalate dehydrogenase: leuB.
4-Methyl-2-oxopentanoate <=> L-Leucine. L-Leucine + 2-Oxoglutarate <=> 4-Methyl-2-oxopentanoate + L-Glutamate (R01090, EC 2.6.1.42). Catalysed by branched-chain amino acid aminotransferase: G4D55_08370.
2-(2'-Methylthio)ethylmalic acid <=> 3-(2'-Methylthio)ethylmalic acid (R08620, EC 4.2.1.170). Catalysed by 3-isopropylmalate/(R)-2-methylmalate dehydratase large subunit: leuC.
Links 2-Oxo-5-methylthiopentanoic acid and Homomethionine. 2-Oxo-5-methylthiopentanoic acid + L-Amino acid <=> Homomethionine + 2-Oxo acid (R08622, EC 2.6.1.-). Catalysed by branched-chain amino acid aminotransferase: G4D55_08370.
2-(3'-Methylthio)propylmalic acid <=> 3-(3'-Methylthio)propylmalic acid (R08624, EC 4.2.1.170). Catalysed by 3-isopropylmalate/(R)-2-methylmalate dehydratase large subunit: leuC.
Links 2-Oxo-6-methylthiohexanoic acid and Dihomomethionine. 2-Oxo-6-methylthiohexanoic acid + L-Amino acid <=> Dihomomethionine + 2-Oxo acid (R08626, EC 2.6.1.-). Catalysed by branched-chain amino acid aminotransferase: G4D55_08370.
2-(4'-Methylthio)butylmalic acid <=> 3-(4'-Methylthio)butylmalic acid (R08628, EC 4.2.1.170). Catalysed by 3-isopropylmalate/(R)-2-methylmalate dehydratase large subunit: leuC.
2-(5'-Methylthio)pentylmalic acid <=> 3-(5'-Methylthio)pentylmalic acid (R08634, EC 4.2.1.170). Catalysed by 3-isopropylmalate/(R)-2-methylmalate dehydratase large subunit: leuC.
2-(6'-Methylthio)hexylmalic acid <=> 3-(6'-Methylthio)hexylmalic acid (R08641, EC 4.2.1.170). Catalysed by 3-isopropylmalate/(R)-2-methylmalate dehydratase large subunit: leuC.
2-(7'-Methylthio)heptylmalic acid <=> 3-(7'-Methylthio)heptylmalic acid (R08645, EC 4.2.1.170). Catalysed by 3-isopropylmalate/(R)-2-methylmalate dehydratase large subunit: leuC.

Modules complete in this genome:
Valine/isoleucine biosynthesis, pyruvate => valine / 2-oxobutanoate => isoleucine (M00019)
Ornithine biosynthesis, glutamate => ornithine (M00028)
Citrate cycle, first carbon oxidation, oxaloacetate => 2-oxoglutarate (M00010)
Leucine biosynthesis, 2-oxoisovalerate => 2-oxoisocaproate (M00432)
Pyruvate oxidation, pyruvate => acetyl-CoA (M00307)

Related pathways:
Citrate cycle (TCA cycle); Arginine biosynthesis; Alanine, aspartate and glutamate metabolism; Glycine, serine and threonine metabolism; Cysteine and methionine metabolism; Valine, leucine and isoleucine biosynthesis; Lysine biosynthesis; Lysine degradation; Pyruvate metabolism; Propanoate metabolism; Methane metabolism
